Degradation of aromatic compounds - Cereibacter sphaeroides KD131
KEGG pathway rsk01220
Organism: Cereibacter sphaeroides KD131 (Prokaryotes > Bacteria > Alphaproteobacteria > Cereibacter)
Genes are placed on KEGG's reference pathway by orthology. The organism may not use every step.
Class: Pathway map

Microorganisms are known to be capable of degrading diverse chemical substances including man-made chemicals in the environment that are mostly aromatic compounds. This diagram illustrates combination patterns of reaction modules for biodegradation of aromatic compounds, consisting of three main types of ring dihydroxylation modules, followed by meta- or ortho-cleavage modules, together with an optional preprocessing module for converting methyl group to carboxyl group on the aromatic ring.

Reactions:
  Catechol => 2-Hydroxymuconate semialdehyde. Catechol + Oxygen <=> 2-Hydroxymuconate semialdehyde (R00816, EC 1.13.11.2). Catalysed by catechol 2,3-dioxygenase: RSKD131_0533.
  4-Methylcatechol => 2-Hydroxy-5-methyl-cis,cis-muconic semialdehyde. 4-Methylcatechol + Oxygen <=> 2-Hydroxy-5-methyl-cis,cis-muconic semialdehyde (R05295, EC 1.13.11.2). Catalysed by catechol 2,3-dioxygenase: RSKD131_0533.
  trans-Cinnamate => cis-3-(3-Carboxyethenyl)-3,5-cyclohexadiene-1,2-diol. trans-Cinnamate + Oxygen + NADH + H+ <=> cis-3-(3-Carboxyethenyl)-3,5-cyclohexadiene-1,2-diol + NAD+ (R06783, EC 1.14.12.19). Catalysed by 3-phenylpropionate/trans-cinnamate dioxygenase ferredoxin reductase component: RSKD131_2272.
  2-Oxo-2,3-dihydrofuran-5-acetate => 3-Oxoadipate. 2-Oxo-2,3-dihydrofuran-5-acetate + H2O <=> 3-Oxoadipate (R02991, EC 3.1.1.24). Catalysed by 3-oxoadipate enol-lactonase: RSKD131_0569, RSKD131_4326.
  2-Hydroxycyclohexane-1-carbonyl-CoA => 2-Oxocyclohexane-1-carbonyl-CoA. 2-Hydroxycyclohexane-1-carbonyl-CoA + NAD+ <=> 2-Oxocyclohexane-1-carbonyl-CoA + NADH + H+ (R05582, EC 1.1.1.-). Catalysed by 2-hydroxycyclohexanecarboxyl-CoA dehydrogenase: RSKD131_4467.
  3-Carboxy-cis,cis-muconate => 2-Carboxy-2,5-dihydro-5-oxofuran-2-acetate. 2-Carboxy-2,5-dihydro-5-oxofuran-2-acetate <=> 3-Carboxy-cis,cis-muconate (R03307, EC 5.5.1.2). Catalysed by 3-carboxy-cis,cis-muconate cycloisomerase: RSKD131_4391.
  2-Carboxy-2,5-dihydro-5-oxofuran-2-acetate => 2-Oxo-2,3-dihydrofuran-5-acetate. 2-Carboxy-2,5-dihydro-5-oxofuran-2-acetate <=> 2-Oxo-2,3-dihydrofuran-5-acetate + CO2 (R03470, EC 4.1.1.44). Catalysed by 4-carboxymuconolactone decarboxylase: RSKD131_0839.
  2,3-Dihydroxytoluene => 2-Hydroxy-6-keto-2,4-heptadienoate. 2,3-Dihydroxytoluene + Oxygen <=> 2-Hydroxy-6-keto-2,4-heptadienoate (R04089, EC 1.13.11.2). Catalysed by catechol 2,3-dioxygenase: RSKD131_0533.
  Phenol => 4-Hydroxybenzoate. 4-Hydroxybenzoate <=> Phenol + CO2 (R01238, EC 4.1.1.61). Catalysed by flavin prenyltransferase: RSKD131_1800.
  3-Vinylcatechol => 2-Hydroxy-6-oxoocta-2,4,7-trienoate. 3-Vinylcatechol + Oxygen <=> 2-Hydroxy-6-oxoocta-2,4,7-trienoate (R05404, EC 1.13.11.2). Catalysed by catechol 2,3-dioxygenase: RSKD131_0533.
  Phenylpropanoate => cis-3-(Carboxy-ethyl)-3,5-cyclo-hexadiene-1,2-diol. Phenylpropanoate + Oxygen + NADH + H+ <=> cis-3-(Carboxy-ethyl)-3,5-cyclo-hexadiene-1,2-diol + NAD+ (R06782, EC 1.14.12.19). Catalysed by 3-phenylpropionate/trans-cinnamate dioxygenase ferredoxin reductase component: RSKD131_2272.
  1-Hydroxymethylnaphthalene => 1-Naphthaldehyde. 1-Hydroxymethylnaphthalene + NAD+ <=> 1-Naphthaldehyde + NADH + H+ (R06917, EC 1.1.1.1). Catalysed by S-(hydroxymethyl)glutathione dehydrogenase / alcohol dehydrogenase: RSKD131_0888.
  (2-Naphthyl)methanol => 2-Naphthaldehyde. (2-Naphthyl)methanol + NAD+ <=> 2-Naphthaldehyde + NADH + H+ (R06927, EC 1.1.1.1). Catalysed by S-(hydroxymethyl)glutathione dehydrogenase / alcohol dehydrogenase: RSKD131_0888.
